Heme synthesis in Acinetobacter baumannii AB 1595 8
Subsystem of AGORA2 Acinetobacter baumannii AB 1595 8, a genome-scale metabolic model of Acinetobacter baumannii AB 1595 8, version 2.01. It holds 9 reactions and 8 genes.

reaction | equation | compartment | EC | gene rule | PMID
Ferrochelatase, Cytosol | Fe2+ + Protoporphyrin → 2 proton + Protoheme | cytosol | - | B744_RS0103375 | -
Heme O synthase | Farnesyl diphosphate + Water + Protoheme → Heme O + Diphosphate | cytosol | 2.5.1.- | B744_RS0117560 | -
glutamate-1-semialdehyde aminotransferase | L-Glutamate 1-semialdehyde ⇌ 5-Amino-4-oxopentanoate | cytosol | 5.4.3.8 | B744_RS0111435 | -
Porphobilinogen Synthase | 2 5-Amino-4-oxopentanoate → 2 Water + proton + Porphobilinogen | cytosol | 4.2.1.24 | B744_RS0112790 | -
Hydroxymethylbilane Synthase | Water + 4 Porphobilinogen → Hydroxymethylbilane + 4 Ammonium | cytosol | 2.5.1.61, 4.3.1.8 | B744_RS0101195 | -
Uroporphyrinogen-Iii Synthase | Hydroxymethylbilane → Water + Uroporphyrinogen III | cytosol | 4.2.1.75 | B744_RS0101190 | -
Uroporphyrinogen Decarboxylase (Uroporphyrinogen Iii) | 4 proton + Uroporphyrinogen III → 4 Carbon dioxide + Coproporphyrinogen III | cytosol | 4.1.1.37 | B744_RS0116880 | -
Coproporphyrinogen Oxidase (O2 Required) | Coproporphyrinogen III + 2 proton + O2 → 2 Carbon dioxide + 2 Water + Protoporphyrinogen IX | cytosol | 1.3.3.3 | B744_RS0113095 | -
uroporphyrinogen decarboxylase (uroporphyrinogen I) | UroporphyrinogenI + 4 proton → 4 Carbon dioxide + Coproporphyrinogen I | cytosol | 4.1.1.37 | B744_RS0116880 | -

Genes: B744_RS0113095, B744_RS0103375, B744_RS0111435, B744_RS0117560, B744_RS0101195, B744_RS0112790, B744_RS0101190, B744_RS0116880